Terpenoid backbone biosynthesis in an organism or community that the file does not name
Subsystem of SRR9222289.asm1 (Gibbons-Lab/2021_microbiome_course_data), a genome-scale metabolic model of an organism or community that the file does not name. It holds 3 reactions and 3 genes.
The model file names no subsystems; reactions are grouped by the subsystem or pathway that their identifiers have in BiGG, VMH, KEGG or MetaCyc, so a group may be only a fragment of its pathway.

1. Geranylgeranyltranstransferase (GGTT), EC 2.5.1.81
   Geranylgeranyl diphosphate + Isopentenyl diphosphate => All trans Pentaprenyl diphosphate + Diphosphate  (cytosol)
   Genes: k141_159_48 or k141_57_55

2. Trans pentaprenyltranstransferase (PPTT), EC 2.5.1.-
   Isopentenyl diphosphate + All trans Pentaprenyl diphosphate => All trans Hexaprenyl diphosphate + Diphosphate  (cytosol)
   Genes: k141_57_55

3. 2C-methyl-D-erythritol 2,4 cyclodiphosphate dehydratase (MECDPDH_syn)
   2-C-methyl-D-erythritol 2,4-cyclodiphosphate + NADPH => 1-hydroxy-2-methyl-2-(E)-butenyl 4-diphosphate + H2O + NADP+  (cytosol)
   Genes: k141_148_12